Exchange and demand reactions in Lactobacillus gasseri DSM 14869
Subsystem of Lactobacillus gasseri DSM 14869 (Tjmoutinho/Lactobacillus), a genome-scale metabolic model of Lactobacillus gasseri DSM 14869. It holds 91 reactions.

Boundary reactions, extracellular, both ways: H+; L-methionine R-oxide; Pb; Glycine; L-alanylglycine; ala-L-Thr-L; ala-L-glu-L; Salicin; Cd2+; GLUM; D-Fructose; Glycerol-3-phosphate; H2O; Cu2+; D-Mannitol; Cys-Gly; L-Arginine; Ornithine; Maltose; Glycerol; Gly-Met; Phosphate; L-Methionine; Zn2+; ala-L-asp-L; Sucrose; Dulcose; Gly-Phe; D-Serine; L-Glutamate; GABA; L-Serine; D-Methionine; N-Acetyl-D-glucosamine; Butyro-betaine; Gly-Cys; Ursin; LACT; XAN; Gly-Gln; Riboflavin; Sorbitol; D-Alanine; Mg; D-Mannose; BET; Gly-Tyr; fe3; Na+; Mn2+; Co2+; ARSENOBETAINE; L-Methionine S-oxide; Hg2+; Ala-Leu; gly-asp-L; D-Glucose; TRHL; D-Ribose; HYXN; crotonobetaine; gly-pro-L; Gly-Leu; O2; gly-glu-L; Ala-Gln; Uracil; met-L-ala-L; gly-asn-L; K+; Ala-His; Thiamin; CELB; CO2; L-Tryptophan; ocdca; CoA; Cl-; L-Valine; Menaquinone 7; L-Isoleucine; Sulfate; Spermidine; meso-2,6-Diaminopimelate; Folate; NADP; L-Lysine; Heme; Ca2+; Putrescine.
Boundary reactions, cytosol, both ways: Biomass.